Glycerolipid metabolism in Lactiplantibacillus plantarum
Subsystem of Lactobacillus plantarum strain Lp998 (Tjmoutinho/Lactobacillus), a genome-scale metabolic model of Lactiplantibacillus plantarum. It holds 4 reactions and 9 genes.
The model file names no subsystems; reactions are grouped by the subsystem or pathway that their identifiers have in BiGG, VMH, KEGG or MetaCyc, so a group may be only a fragment of its pathway.

- ATP + Glycerol <=> ADP + H+ + Glycerol-3-phosphate in the cytosol. ATP:glycerol 3-phosphotransferase (EC 2.7.1.30), encoded by 1590_._484_._peg_._113 or 1590_._484_._peg_._220.
- NAD + Glycerol <=> NADH + H+ + D-Glyceraldehyde in the cytosol. Glycerol:NAD+ oxidoreductase (EC 1.1.1.-, 1.1.1.1, 1.1.1.21), encoded by 1590_._484_._peg_._1041 or 1590_._484_._peg_._1818 or 1590_._484_._peg_._3218 or 1590_._484_._peg_._703 or 1590_._484_._peg_._884.
- H2O + NAD + D-Glyceraldehyde => NADH + 2 H+ + Glycerate in the cytosol. D-Glyceraldehyde:NAD+ oxidoreductase (EC 1.2.1.3), encoded by 1590_._484_._peg_._947.
- NAD + 1,3-Propanediol <=> NADH + H+ + 3-Hydroxypropanal in the cytosol. propane-1,3-diol:NAD+ 1-oxidoreductase (EC 1.1.1.202), encoded by 1590_._484_._peg_._704 or 1590_._484_._peg_._704.

Genes: 1590_._484_._peg_._113, 1590_._484_._peg_._220, 1590_._484_._peg_._1041, 1590_._484_._peg_._1818, 1590_._484_._peg_._3218, 1590_._484_._peg_._703, 1590_._484_._peg_._884, 1590_._484_._peg_._704, 1590_._484_._peg_._947